Biosynthesis of amino acids - Amycolatopsis acidiphila
KEGG pathway aacd01230
Organism: Amycolatopsis acidiphila (Prokaryotes > Bacteria > Actinomycetota > Amycolatopsis)
Projected from a reference pathway through KEGG orthologs, so not all of it need apply to this organism.
Class: Pathway map

[Valine/isoleucine biosynthesis, pyruvate => valine / 2-oxobutanoate => isoleucine (module M00019, complete in this genome)]
Step 1: Pyruvate => (S)-2-Acetolactate. (S)-2-Acetolactate + CO2 <=> 2 Pyruvate (R00226, EC 2.2.1.6). Catalysed by acetolactate synthase I/II/III large subunit: LWP59_07355, LWP59_22520, LWP59_28775, LWP59_32815, LWP59_32945, LWP59_37145; acetolactate synthase I/III small subunit: ilvN (LWP59_07360).
Step 2: (S)-2-Acetolactate <=> 3-Hydroxy-3-methyl-2-oxobutanoic acid (R05071, EC 1.1.1.86). Catalysed by ketol-acid reductoisomerase: ilvC (LWP59_07365).
Step 3: 3-Hydroxy-3-methyl-2-oxobutanoic acid => (R)-2,3-Dihydroxy-3-methylbutanoate. (R)-2,3-Dihydroxy-3-methylbutanoate + NADP+ <=> 3-Hydroxy-3-methyl-2-oxobutanoic acid + NADPH + H+ (R04440, EC 1.1.1.86). Catalysed by ketol-acid reductoisomerase: ilvC.
- Alternative to steps 2-3: (S)-2-Acetolactate => (R)-2,3-Dihydroxy-3-methylbutanoate. (R)-2,3-Dihydroxy-3-methylbutanoate + NADP+ <=> (S)-2-Acetolactate + NADPH + H+ (R04439, EC 1.1.1.86). Catalysed by ketol-acid reductoisomerase: ilvC.
Step 4: (R)-2,3-Dihydroxy-3-methylbutanoate => 3-Methyl-2-oxobutanoic acid. (R)-2,3-Dihydroxy-3-methylbutanoate <=> 3-Methyl-2-oxobutanoic acid + H2O (R04441, EC 4.2.1.9). Catalysed by dihydroxy-acid dehydratase: LWP59_06985, ilvD (LWP59_07320), ilvD (LWP59_36020).
Step 5: 3-Methyl-2-oxobutanoic acid <=> L-Valine. L-Valine + 2-Oxoglutarate <=> 3-Methyl-2-oxobutanoic acid + L-Glutamate (R01214, EC 2.6.1.42). Catalysed by branched-chain amino acid aminotransferase: LWP59_30790.
Step 6: New starting compound: 2-Oxobutanoate => (S)-2-Aceto-2-hydroxybutanoate. Pyruvate + 2-Oxobutanoate <=> (S)-2-Aceto-2-hydroxybutanoate + CO2 (R08648, EC 2.2.1.6). Catalysed by acetolactate synthase I/II/III large subunit: LWP59_07355, LWP59_22520, LWP59_28775, LWP59_32815, LWP59_32945, LWP59_37145; acetolactate synthase I/III small subunit: ilvN.
Step 7: (S)-2-Aceto-2-hydroxybutanoate <=> (R)-3-Hydroxy-3-methyl-2-oxopentanoate (R05069, EC 1.1.1.86). Catalysed by ketol-acid reductoisomerase: ilvC.
Step 8: (R)-3-Hydroxy-3-methyl-2-oxopentanoate => (R)-2,3-Dihydroxy-3-methylpentanoate. (R)-2,3-Dihydroxy-3-methylpentanoate + NADP+ <=> (R)-3-Hydroxy-3-methyl-2-oxopentanoate + NADPH + H+ (R05068, EC 1.1.1.86). Catalysed by ketol-acid reductoisomerase: ilvC.
Step 9: (R)-2,3-Dihydroxy-3-methylpentanoate => (S)-3-Methyl-2-oxopentanoic acid. (R)-2,3-Dihydroxy-3-methylpentanoate <=> (S)-3-Methyl-2-oxopentanoic acid + H2O (R05070, EC 4.2.1.9). Catalysed by dihydroxy-acid dehydratase: LWP59_06985, ilvD.
Step 10: (S)-3-Methyl-2-oxopentanoic acid <=> L-Isoleucine. L-Isoleucine + 2-Oxoglutarate <=> (S)-3-Methyl-2-oxopentanoic acid + L-Glutamate (R02199, EC 2.6.1.42). Catalysed by branched-chain amino acid aminotransferase: LWP59_30790.

[Lysine biosynthesis, succinyl-DAP pathway, aspartate => lysine (module M00016, complete in this genome)]
Step 1: L-Aspartate => 4-Phospho-L-aspartate. ATP + L-Aspartate <=> ADP + 4-Phospho-L-aspartate (R00480, EC 2.7.2.4). Catalysed by aspartate kinase: LWP59_36780.
Step 2: 4-Phospho-L-aspartate => L-Aspartate 4-semialdehyde. L-Aspartate 4-semialdehyde + Orthophosphate + NADP+ <=> 4-Phospho-L-aspartate + NADPH + H+ (R02291, EC 1.2.1.11). Catalysed by aspartate-semialdehyde dehydrogenase: LWP59_36775.
Step 3: L-Aspartate 4-semialdehyde => (2S,4S)-4-Hydroxy-2,3,4,5-tetrahydrodipicolinate. L-Aspartate 4-semialdehyde + Pyruvate <=> (2S,4S)-4-Hydroxy-2,3,4,5-tetrahydrodipicolinate + H2O (R10147, EC 4.3.3.7). Catalysed by 4-hydroxy-tetrahydrodipicolinate synthase: dapA (LWP59_11060), LWP59_13205, dapA (LWP59_16880), LWP59_21890.
Step 4: (2S,4S)-4-Hydroxy-2,3,4,5-tetrahydrodipicolinate => 2,3,4,5-Tetrahydrodipicolinate. 2,3,4,5-Tetrahydrodipicolinate + NAD+ + H2O <=> (2S,4S)-4-Hydroxy-2,3,4,5-tetrahydrodipicolinate + NADH + H+ (R04198, EC 1.17.1.8). Catalysed by 4-hydroxy-tetrahydrodipicolinate reductase: dapB (LWP59_10985). Alternatively: 2,3,4,5-Tetrahydrodipicolinate + NADP+ + H2O <=> (2S,4S)-4-Hydroxy-2,3,4,5-tetrahydrodipicolinate + NADPH + H+ (R04199, EC 1.17.1.8). Catalysed by 4-hydroxy-tetrahydrodipicolinate reductase: dapB.
Step 5: 2,3,4,5-Tetrahydrodipicolinate => N-Succinyl-2-L-amino-6-oxoheptanedioate. Succinyl-CoA + 2,3,4,5-Tetrahydrodipicolinate + H2O <=> CoA + N-Succinyl-2-L-amino-6-oxoheptanedioate (R04365, EC 2.3.1.117). Catalysed by 2,3,4,5-tetrahydropyridine-2,6-dicarboxylate N-succinyltransferase: dapD (LWP59_04505).
Step 6: N-Succinyl-2-L-amino-6-oxoheptanedioate => N-Succinyl-LL-2,6-diaminoheptanedioate. N-Succinyl-LL-2,6-diaminoheptanedioate + 2-Oxoglutarate <=> N-Succinyl-2-L-amino-6-oxoheptanedioate + L-Glutamate (R04475, EC 2.6.1.17). Catalysed by acetylornithine/N-succinyldiaminopimelate aminotransferase: LWP59_11940; N-succinyldiaminopimelate aminotransferase: LWP59_01830.
Step 7: N-Succinyl-LL-2,6-diaminoheptanedioate => LL-2,6-Diaminoheptanedioate. N-Succinyl-LL-2,6-diaminoheptanedioate + H2O <=> Succinate + LL-2,6-Diaminoheptanedioate (R02734, EC 3.5.1.18). Catalysed by succinyl-diaminopimelate desuccinylase: dapE (LWP59_04515), LWP59_28945.
Step 8: LL-2,6-Diaminoheptanedioate <=> meso-2,6-Diaminoheptanedioate (R02735, EC 5.1.1.7). Catalysed by diaminopimelate epimerase: dapF (LWP59_29990).
Step 9: meso-2,6-Diaminoheptanedioate => L-Lysine. meso-2,6-Diaminoheptanedioate <=> L-Lysine + CO2 (R00451, EC 4.1.1.20). Catalysed by diaminopimelate decarboxylase: lysA (LWP59_06535), LWP59_31715, lysA (LWP59_35020).

[Histidine biosynthesis, PRPP => histidine (module M00026, complete in this genome)]
Step 1: 5-Phospho-alpha-D-ribose 1-diphosphate => 1-(5-Phospho-D-ribosyl)-ATP. 1-(5-Phospho-D-ribosyl)-ATP + Diphosphate <=> ATP + 5-Phospho-alpha-D-ribose 1-diphosphate (R01071, EC 2.4.2.17). Catalysed by ATP phosphoribosyltransferase: hisG (LWP59_15180).
Step 2: 1-(5-Phospho-D-ribosyl)-ATP => Phosphoribosyl-AMP. 1-(5-Phospho-D-ribosyl)-ATP + H2O <=> Phosphoribosyl-AMP + Diphosphate (R04035, EC 3.6.1.31). Catalysed by phosphoribosyl-ATP pyrophosphohydrolase: LWP59_15175.
Step 3: Phosphoribosyl-AMP => 5-(5-Phospho-D-ribosylaminoformimino)-1-(5-phosphoribosyl)-imidazole-4-carboxamide. Phosphoribosyl-AMP + H2O <=> 5-(5-Phospho-D-ribosylaminoformimino)-1-(5-phosphoribosyl)-imidazole-4-carboxamide (R04037, EC 3.5.4.19). Catalysed by phosphoribosyl-AMP cyclohydrolase: hisI (LWP59_30440).
Step 4: 5-(5-Phospho-D-ribosylaminoformimino)-1-(5-phosphoribosyl)-imidazole-4-carboxamide <=> N-(5'-Phospho-D-1'-ribulosylformimino)-5-amino-1-(5''-phospho-D-ribosyl)-4-imidazolecarboxamide (R04640, EC 5.3.1.16). Catalysed by phosphoribosyl isomerase A: priA (LWP59_30480).
Step 5: N-(5'-Phospho-D-1'-ribulosylformimino)-5-amino-1-(5''-phospho-D-ribosyl)-4-imidazolecarboxamide => D-erythro-1-(Imidazol-4-yl)glycerol 3-phosphate. N-(5'-Phospho-D-1'-ribulosylformimino)-5-amino-1-(5''-phospho-D-ribosyl)-4-imidazolecarboxamide + L-Glutamine <=> D-erythro-1-(Imidazol-4-yl)glycerol 3-phosphate + 1-(5'-Phosphoribosyl)-5-amino-4-imidazolecarboxamide + L-Glutamate (R04558, EC 4.3.2.10). Catalysed by imidazole glycerol-phosphate synthase subunit HisF: hisF (LWP59_30450); imidazole glycerol-phosphate synthase subunit HisH: hisH (LWP59_30485).
Step 6: D-erythro-1-(Imidazol-4-yl)glycerol 3-phosphate => 3-(Imidazol-4-yl)-2-oxopropyl phosphate. D-erythro-1-(Imidazol-4-yl)glycerol 3-phosphate <=> 3-(Imidazol-4-yl)-2-oxopropyl phosphate + H2O (R03457, EC 4.2.1.19). Catalysed by imidazoleglycerol-phosphate dehydratase: hisB (LWP59_30540).
Step 7: 3-(Imidazol-4-yl)-2-oxopropyl phosphate => L-Histidinol phosphate. L-Histidinol phosphate + 2-Oxoglutarate <=> 3-(Imidazol-4-yl)-2-oxopropyl phosphate + L-Glutamate (R03243, EC 2.6.1.9). Catalysed by histidinol-phosphate aminotransferase: hisC (LWP59_01170), LWP59_30545, cobC (LWP59_31805), hisC (LWP59_35015).
Step 8: L-Histidinol phosphate => L-Histidinol. L-Histidinol phosphate + H2O <=> L-Histidinol + Orthophosphate (R03013, EC 3.1.3.15). Catalysed by histidinol-phosphatase: hisN (LWP59_04315).
Step 9: L-Histidinol => L-Histidinal. L-Histidinol + NAD+ <=> L-Histidinal + NADH + H+ (R03012, EC 1.1.1.23). Catalysed by histidinol dehydrogenase: hisD (LWP59_30550).
Step 10: L-Histidinal => L-Histidine. L-Histidinal + H2O + NAD+ <=> L-Histidine + NADH + H+ (R01163, EC 1.1.1.23). Catalysed by histidinol dehydrogenase: hisD.

[Glycolysis, core module involving three-carbon compounds (module M00002, complete in this genome)]
Step 1: Glycerone phosphate <=> D-Glyceraldehyde 3-phosphate. D-Glyceraldehyde 3-phosphate <=> Glycerone phosphate (R01015, EC 5.3.1.1). Catalysed by triosephosphate isomerase (TIM): tpiA (LWP59_21135).
Step 2: D-Glyceraldehyde 3-phosphate <=> 3-Phospho-D-glyceroyl phosphate. D-Glyceraldehyde 3-phosphate + Orthophosphate + NAD+ <=> 3-Phospho-D-glyceroyl phosphate + NADH + H+ (R01061, EC 1.2.1.12). Catalysed by glyceraldehyde 3-phosphate dehydrogenase (phosphorylating): gap (LWP59_21145).
Step 3: 3-Phospho-D-glyceroyl phosphate <=> 3-Phospho-D-glycerate. ATP + 3-Phospho-D-glycerate <=> ADP + 3-Phospho-D-glyceroyl phosphate (R01512, EC 2.7.2.3). Catalysed by phosphoglycerate kinase: LWP59_21140.
Step 4: 3-Phospho-D-glycerate <=> 2-Phospho-D-glycerate. 2-Phospho-D-glycerate <=> 3-Phospho-D-glycerate (R01518, EC 5.4.2.11). Catalysed by 2,3-bisphosphoglycerate-dependent phosphoglycerate mutase: LWP59_02010, LWP59_23340.
Step 5: 2-Phospho-D-glycerate <=> Phosphoenolpyruvate. 2-Phospho-D-glycerate <=> Phosphoenolpyruvate + H2O (R00658, EC 4.2.1.11). Catalysed by enolase 1/2/3: eno (LWP59_34010).
Step 6: Phosphoenolpyruvate => Pyruvate. ATP + Pyruvate <=> ADP + Phosphoenolpyruvate (R00200, EC 2.7.1.40). Catalysed by pyruvate kinase: pyk (LWP59_29450).

[Threonine biosynthesis, aspartate => homoserine => threonine (module M00018, complete in this genome)]
Step 1: L-Aspartate => 4-Phospho-L-aspartate. Reaction R00480 (LWP59_36780), as in step 1 of module M00016.
Step 2: 4-Phospho-L-aspartate => L-Aspartate 4-semialdehyde. Reaction R02291 (LWP59_36775), as in step 2 of module M00016.
Step 3: L-Aspartate 4-semialdehyde => L-Homoserine. L-Homoserine + NAD+ <=> L-Aspartate 4-semialdehyde + NADH + H+ (R01773, EC 1.1.1.3). Catalysed by homoserine dehydrogenase: LWP59_06540. Alternatively: L-Homoserine + NADP+ <=> L-Aspartate 4-semialdehyde + NADPH + H+ (R01775, EC 1.1.1.3). Catalysed by homoserine dehydrogenase: LWP59_06540.
Step 4: L-Homoserine => O-Phospho-L-homoserine. ATP + L-Homoserine <=> ADP + O-Phospho-L-homoserine (R01771, EC 2.7.1.39). Catalysed by homoserine kinase: thrB (LWP59_06550).
Step 5: O-Phospho-L-homoserine => L-Threonine. O-Phospho-L-homoserine + H2O <=> L-Threonine + Orthophosphate (R01466, EC 4.2.3.1). Catalysed by threonine synthase: thrC (LWP59_06545), thrC (LWP59_09245), LWP59_19850.

[Ornithine biosynthesis, glutamate => ornithine (module M00028, complete in this genome)]
Step 1: L-Glutamate => N-Acetyl-L-glutamate. Acetyl-CoA + L-Glutamate <=> CoA + N-Acetyl-L-glutamate (R00259, EC 2.3.1.1). Catalysed by amino-acid N-acetyltransferase: LWP59_11105; glutamate N-acetyltransferase / amino-acid N-acetyltransferase: argJ (LWP59_11930); N-acetylglutamate synthase: LWP59_04480.
Step 2: N-Acetyl-L-glutamate => N-Acetyl-L-glutamate 5-phosphate. ATP + N-Acetyl-L-glutamate <=> ADP + N-Acetyl-L-glutamate 5-phosphate (R02649, EC 2.7.2.8). Catalysed by acetylglutamate kinase: argB (LWP59_11935).
Step 3: N-Acetyl-L-glutamate 5-phosphate => N-Acetyl-L-glutamate 5-semialdehyde. N-Acetyl-L-glutamate 5-semialdehyde + Orthophosphate + NADP+ <=> N-Acetyl-L-glutamate 5-phosphate + NADPH + H+ (R03443, EC 1.2.1.38). Catalysed by N-acetyl-gamma-glutamyl-phosphate reductase: argC (LWP59_11925).
Step 4: N-Acetyl-L-glutamate 5-semialdehyde => N-Acetylornithine. N-Acetylornithine + 2-Oxoglutarate <=> N-Acetyl-L-glutamate 5-semialdehyde + L-Glutamate (R02283, EC 2.6.1.11). Catalysed by acetylornithine/N-succinyldiaminopimelate aminotransferase: LWP59_11940.
Step 5: N-Acetylornithine => L-Ornithine. N-Acetylornithine + L-Glutamate <=> L-Ornithine + N-Acetyl-L-glutamate (R02282, EC 2.3.1.35). Catalysed by glutamate N-acetyltransferase / amino-acid N-acetyltransferase: argJ.

[Pentose phosphate pathway, non-oxidative phase, fructose-6P => ribose-5P (module M00007, complete in this genome)]
Step 1: D-Fructose 6-phosphate + D-Glyceraldehyde 3-phosphate <=> D-Erythrose 4-phosphate + D-Xylulose 5-phosphate (R01067, EC 2.2.1.1). Catalysed by transketolase: tkt (LWP59_21090), LWP59_30500.
Step 2: D-Erythrose 4-phosphate + D-Fructose 6-phosphate <=> Sedoheptulose 7-phosphate + D-Glyceraldehyde 3-phosphate. Sedoheptulose 7-phosphate + D-Glyceraldehyde 3-phosphate <=> D-Erythrose 4-phosphate + D-Fructose 6-phosphate (R08575, EC 2.2.1.2). Catalysed by transaldolase: tal (LWP59_21095).
Step 3: Sedoheptulose 7-phosphate + D-Glyceraldehyde 3-phosphate <=> D-Ribose 5-phosphate + D-Xylulose 5-phosphate (R01641, EC 2.2.1.1). Catalysed by transketolase: tkt, LWP59_30500.
Step 4: D-Xylulose 5-phosphate <=> D-Ribulose 5-phosphate. D-Ribulose 5-phosphate <=> D-Xylulose 5-phosphate (R01529, EC 5.1.3.1). Catalysed by ribulose-phosphate 3-epimerase: rpe (LWP59_21265).
Step 5: D-Ribulose 5-phosphate <=> D-Ribose 5-phosphate. D-Ribose 5-phosphate <=> D-Ribulose 5-phosphate (R01056, EC 5.3.1.6). Catalysed by ribose 5-phosphate isomerase B: LWP59_08530, rpiB (LWP59_23305).

[Serine biosynthesis, glycerate-3P => serine (module M00020, complete in this genome)]
Step 1: 3-Phospho-D-glycerate <=> 3-Phosphonooxypyruvate. 3-Phospho-D-glycerate + NAD+ <=> 3-Phosphonooxypyruvate + NADH + H+ (R01513, EC 1.1.1.95). Catalysed by D-3-phosphoglycerate dehydrogenase / 2-oxoglutarate reductase: serA (LWP59_07390), LWP59_13245.
Step 2: 3-Phosphonooxypyruvate <=> O-Phospho-L-serine. O-Phospho-L-serine + 2-Oxoglutarate <=> 3-Phosphonooxypyruvate + L-Glutamate (R04173, EC 2.6.1.52). Catalysed by phosphoserine aminotransferase: serC (LWP59_35435).
Step 3: O-Phospho-L-serine => L-Serine. O-Phospho-L-serine + H2O <=> L-Serine + Orthophosphate (R00582, EC 3.1.3.3). Catalysed by phosphoserine phosphatase: serB (LWP59_06835).

[Citrate cycle, first carbon oxidation, oxaloacetate => 2-oxoglutarate (module M00010, complete in this genome)]
Step 1: Oxaloacetate + Acetyl-CoA => Citrate. Citrate + CoA <=> Acetyl-CoA + H2O + Oxaloacetate (R00351, EC 2.3.3.1). Catalysed by citrate synthase: LWP59_22360, LWP59_32855, LWP59_35320, LWP59_35425.
Step 2: Citrate => Isocitrate. Citrate <=> cis-Aconitate + H2O (R01325, EC 4.2.1.3). Catalysed by aconitate hydratase A / 2-methylisocitrate dehydratase: acnA (LWP59_15025). Then: Isocitrate <=> cis-Aconitate + H2O (R01900, EC 4.2.1.3). Catalysed by aconitate hydratase A / 2-methylisocitrate dehydratase: acnA. Alternatively: Citrate <=> Isocitrate (R01324, EC 4.2.1.3). Catalysed by aconitate hydratase A / 2-methylisocitrate dehydratase: acnA.
Step 3: Isocitrate => 2-Oxoglutarate. Isocitrate + NADP+ <=> Oxalosuccinate + NADPH + H+ (R01899, EC 1.1.1.42). Catalysed by isocitrate dehydrogenase: LWP59_03720. Then: Oxalosuccinate <=> 2-Oxoglutarate + CO2 (R00268, EC 1.1.1.42). Catalysed by isocitrate dehydrogenase: LWP59_03720. Alternatively: Isocitrate + NADP+ <=> 2-Oxoglutarate + CO2 + NADPH + H+ (R00267, EC 1.1.1.42). Catalysed by isocitrate dehydrogenase: LWP59_03720.

[Proline biosynthesis, glutamate => proline (module M00015, complete in this genome)]
Step 1: L-Glutamate => L-Glutamyl 5-phosphate. ATP + L-Glutamate <=> ADP + L-Glutamyl 5-phosphate (R00239, EC 2.7.2.11). Catalysed by glutamate 5-kinase: proB (LWP59_09190).
Step 2: L-Glutamyl 5-phosphate => L-Glutamate 5-semialdehyde. L-Glutamate 5-semialdehyde + Orthophosphate + NADP+ <=> L-Glutamyl 5-phosphate + NADPH + H+ (R03313, EC 1.2.1.41). Catalysed by glutamate-5-semialdehyde dehydrogenase: LWP59_32255.
Step 3: L-Glutamate 5-semialdehyde => (S)-1-Pyrroline-5-carboxylate. L-Glutamate 5-semialdehyde <=> (S)-1-Pyrroline-5-carboxylate + H2O (R03314). Non-enzymatic.
Step 4: (S)-1-Pyrroline-5-carboxylate => L-Proline. L-Proline + NADP+ <=> (S)-1-Pyrroline-5-carboxylate + NADPH + H+ (R01251, EC 1.5.1.2). Catalysed by pyrroline-5-carboxylate reductase: proC (LWP59_02060).

[Arginine biosynthesis, ornithine => arginine (module M00844, complete in this genome)]
Step 1: Carbamoyl phosphate + L-Ornithine => L-Citrulline. Carbamoyl phosphate + L-Ornithine <=> Orthophosphate + L-Citrulline (R01398, EC 2.1.3.3). Catalysed by ornithine carbamoyltransferase: argF (LWP59_11945).
Step 2: L-Citrulline + L-Aspartate => N-(L-Arginino)succinate. ATP + L-Citrulline + L-Aspartate <=> AMP + Diphosphate + N-(L-Arginino)succinate (R01954, EC 6.3.4.5). Catalysed by argininosuccinate synthase: LWP59_11955.
Step 3: N-(L-Arginino)succinate => L-Arginine + Fumarate. N-(L-Arginino)succinate <=> Fumarate + L-Arginine (R01086, EC 4.3.2.1). Catalysed by argininosuccinate lyase: argH (LWP59_11960).

[Methionine biosynthesis, aspartate => homoserine => methionine (module M00017, partly present)]
Step 1: L-Aspartate => 4-Phospho-L-aspartate. Reaction R00480 (LWP59_36780), as in step 1 of module M00016.
Step 2: 4-Phospho-L-aspartate => L-Aspartate 4-semialdehyde. Reaction R02291 (LWP59_36775), as in step 2 of module M00016.
Step 3: L-Aspartate 4-semialdehyde => L-Homoserine. Reaction R01773 (LWP59_06540), as in step 3 of module M00018. Alternatively: Reaction R01775 (LWP59_06540), as in step 3 of module M00018.
Step 4: L-Homoserine => O-Succinyl-L-homoserine. Succinyl-CoA + L-Homoserine <=> CoA + O-Succinyl-L-homoserine (R01777, EC 2.3.1.46). Catalysed by homoserine O-acetyltransferase/O-succinyltransferase: LWP59_33025.
Step 5: O-Succinyl-L-homoserine => L-Cystathionine. O-Succinyl-L-homoserine + L-Cysteine <=> L-Cystathionine + Succinate (R03260, EC 2.5.1.48). Catalysed by cystathionine gamma-synthase: LWP59_00200, LWP59_33670.
Step 6: From the product of step 3: L-Homoserine => O-Phospho-L-homoserine. Reaction R01771 (thrB), as in step 4 of module M00018.
Step 7: O-Phospho-L-homoserine => L-Cystathionine. Reaction R13363. No gene is listed for this step.
Step 8: L-Cystathionine => L-Homocysteine. Reaction R01286. No gene is listed for this step.
Step 9: L-Homocysteine => L-Methionine. 5-Methyltetrahydrofolate + L-Homocysteine <=> Tetrahydrofolate + L-Methionine (R00946, EC 2.1.1.13). Catalysed by 5-methyltetrahydrofolate--homocysteine methyltransferase: metH (LWP59_15165).

[Shikimate pathway, phosphoenolpyruvate + erythrose-4P => chorismate (module M00022, partly present)]
Step 1: Phosphoenolpyruvate + D-Erythrose 4-phosphate => 2-Dehydro-3-deoxy-D-arabino-heptonate 7-phosphate. Phosphoenolpyruvate + D-Erythrose 4-phosphate + H2O <=> 2-Dehydro-3-deoxy-D-arabino-heptonate 7-phosphate + Orthophosphate (R01826, EC 2.5.1.54). Catalysed by 3-deoxy-7-phosphoheptulonate synthase: LWP59_29495, LWP59_30330.
Step 2: 2-Dehydro-3-deoxy-D-arabino-heptonate 7-phosphate => 3-Dehydroquinate. 2-Dehydro-3-deoxy-D-arabino-heptonate 7-phosphate <=> 3-Dehydroquinate + Orthophosphate (R03083, EC 4.2.3.4). Catalysed by 3-dehydroquinate synthase: aroB (LWP59_21395).
Step 3: 3-Dehydroquinate => 3-Dehydroshikimate. 3-Dehydroquinate <=> 3-Dehydroshikimate + H2O (R03084, EC 4.2.1.10). Catalysed by 3-dehydroquinate dehydratase II: aroQ (LWP59_21390).
Step 4: 3-Dehydroshikimate => Shikimate. Reaction R02413. No gene is listed for this step.
Step 5: Shikimate => Shikimate 3-phosphate. ATP + Shikimate <=> ADP + Shikimate 3-phosphate (R02412, EC 2.7.1.71). Catalysed by shikimate kinase: LWP59_21400.
Step 6: Shikimate 3-phosphate => 5-O-(1-Carboxyvinyl)-3-phosphoshikimate. Phosphoenolpyruvate + Shikimate 3-phosphate <=> Orthophosphate + 5-O-(1-Carboxyvinyl)-3-phosphoshikimate (R03460, EC 2.5.1.19). Catalysed by 3-phosphoshikimate 1-carboxyvinyltransferase: aroA (LWP59_12065).
Step 7: 5-O-(1-Carboxyvinyl)-3-phosphoshikimate => Chorismate. 5-O-(1-Carboxyvinyl)-3-phosphoshikimate <=> Chorismate + Orthophosphate (R01714, EC 4.2.3.5). Catalysed by chorismate synthase: aroC (LWP59_21405).

[Tryptophan biosynthesis, chorismate => tryptophan (module M00023, partly present)]
Step 1: Chorismate => Anthranilate. Chorismate + Ammonia <=> Anthranilate + Pyruvate + H2O (R00985, EC 4.1.3.27). Catalysed by anthranilate synthase component I: LWP59_30425. Alternatively: Chorismate + L-Glutamine <=> Anthranilate + Pyruvate + L-Glutamate (R00986, EC 4.1.3.27). Catalysed by anthranilate synthase component I: LWP59_30425.
Step 2: Anthranilate => N-(5-Phospho-D-ribosyl)anthranilate. N-(5-Phospho-D-ribosyl)anthranilate + Diphosphate <=> Anthranilate + 5-Phospho-alpha-D-ribose 1-diphosphate (R01073, EC 2.4.2.18). Catalysed by anthranilate phosphoribosyltransferase: trpD (LWP59_30735).
Step 3: N-(5-Phospho-D-ribosyl)anthranilate <=> 1-(2-Carboxyphenylamino)-1-deoxy-D-ribulose 5-phosphate (R03509, EC 5.3.1.24). Catalysed by phosphoribosyl isomerase A: priA.
Step 4: 1-(2-Carboxyphenylamino)-1-deoxy-D-ribulose 5-phosphate => Indoleglycerol phosphate. 1-(2-Carboxyphenylamino)-1-deoxy-D-ribulose 5-phosphate <=> Indoleglycerol phosphate + CO2 + H2O (R03508, EC 4.1.1.48). Catalysed by indole-3-glycerol phosphate synthase: trpC (LWP59_30415).
Step 5: Indoleglycerol phosphate => L-Tryptophan. L-Serine + Indoleglycerol phosphate <=> L-Tryptophan + D-Glyceraldehyde 3-phosphate + H2O (R02722, EC 4.2.1.20). Catalysed by tryptophan synthase alpha chain: trpA (LWP59_30405); tryptophan synthase beta chain: trpB (LWP59_30410).

[Phenylalanine biosynthesis, chorismate => phenylpyruvate => phenylalanine (module M00024, partly present)]
Step 1: Chorismate <=> Prephenate (R01715, EC 5.4.99.5). Catalysed by chorismate mutase: LWP59_03600, LWP59_10745, aroQ (LWP59_23555), aroQ (LWP59_36060).
Step 2: Prephenate => Phenylpyruvate. Prephenate <=> Phenylpyruvate + H2O + CO2 (R01373, EC 4.2.1.51). Catalysed by prephenate dehydratase: pheA (LWP59_00735).
Step 3: Phenylpyruvate => L-Phenylalanine. L-Phenylalanine + 2-Oxoglutarate <=> Phenylpyruvate + L-Glutamate (R00694, EC 2.6.1.1, 2.6.1.9). Catalysed by aspartate aminotransferase: LWP59_02930; histidinol-phosphate aminotransferase: hisC, LWP59_30545, cobC.

[Tyrosine biosynthesis, chorismate => HPP => tyrosine (module M00025, partly present)]
Step 1: Chorismate => Prephenate. Reaction R01715 (LWP59_03600, LWP59_10745, aroQ), as in step 1 of module M00024.
Step 2: Prephenate => 3-(4-Hydroxyphenyl)pyruvate. Prephenate + NAD+ <=> 3-(4-Hydroxyphenyl)pyruvate + CO2 + NADH + H+ (R01728, EC 1.3.1.12). Catalysed by prephenate dehydrogenase: LWP59_01455.
Step 3: 3-(4-Hydroxyphenyl)pyruvate => L-Tyrosine. L-Tyrosine + 2-Oxoglutarate <=> 3-(4-Hydroxyphenyl)pyruvate + L-Glutamate (R00734, EC 2.6.1.1, 2.6.1.9). Catalysed by aspartate aminotransferase: LWP59_02930; histidinol-phosphate aminotransferase: hisC, LWP59_30545, cobC.

[Isoleucine biosynthesis, pyruvate => 2-oxobutanoate (module M00535, partly present)]
Step 1: Pyruvate => (R)-2-Methylmalate. Reaction R07399. No gene is listed for this step.
Step 2: (R)-2-Methylmalate => 2-Methylmaleate. (R)-2-Methylmalate <=> 2-Methylmaleate + H2O (R03896, EC 4.2.1.35). Catalysed by 3-isopropylmalate/(R)-2-methylmalate dehydratase large subunit: leuC (LWP59_07725), LWP59_12500; 3-isopropylmalate/(R)-2-methylmalate dehydratase small subunit: leuD (LWP59_07730), LWP59_12495, LWP59_12510.
Step 3: 2-Methylmaleate => D-erythro-3-Methylmalate. 2-Methylmaleate + H2O <=> D-erythro-3-Methylmalate (R03898, EC 4.2.1.35). Catalysed by 3-isopropylmalate/(R)-2-methylmalate dehydratase large subunit: leuC, LWP59_12500; 3-isopropylmalate/(R)-2-methylmalate dehydratase small subunit: leuD, LWP59_12495, LWP59_12510.
Step 4: D-erythro-3-Methylmalate => 2-Oxobutanoate. 2-Oxobutanoate + CO2 + NADH + H+ <=> D-erythro-3-Methylmalate + NAD+ (R00994, EC 1.1.1.85). Catalysed by 3-isopropylmalate dehydrogenase: LWP59_07400, LWP59_28125, LWP59_32850.

[Formaldehyde assimilation, ribulose monophosphate pathway (module M00345, partly present)]
Step 1: D-Ribulose 5-phosphate + Formaldehyde <=> D-arabino-Hex-3-ulose 6-phosphate. Reaction R05338. No gene is listed for this step.
Step 2: D-arabino-Hex-3-ulose 6-phosphate <=> D-Fructose 6-phosphate. Reaction R05339. No gene is listed for this step.
Step 3: D-Fructose 6-phosphate <=> D-Fructose 1,6-bisphosphate. ATP + D-Fructose 6-phosphate <=> ADP + D-Fructose 1,6-bisphosphate (R00756, EC 2.7.1.11). Catalysed by ATP-dependent phosphofructokinase / diphosphate-dependent phosphofructokinase: LWP59_29490.
Step 4: D-Fructose 1,6-bisphosphate <=> D-Glyceraldehyde 3-phosphate. D-Fructose 1,6-bisphosphate <=> Glycerone phosphate + D-Glyceraldehyde 3-phosphate (R01068, EC 4.1.2.13). Catalysed by fructose-bisphosphate aldolase, class II: LWP59_24720, LWP59_26880, fbaA (LWP59_39275).

[Further reactions]
- L-Threonine => 2-Oxobutanoate. L-Threonine <=> 2-Oxobutanoate + Ammonia (R00996, EC 4.3.1.19). Catalysed by threonine dehydratase: LWP59_00185, LWP59_22780, ilvA (LWP59_28135), ilvA (LWP59_33660).
- L-Methionine => S-Adenosyl-L-methionine. Orthophosphate + Diphosphate + S-Adenosyl-L-methionine <=> ATP + L-Methionine + H2O (R00177, EC 2.5.1.6). Catalysed by S-adenosylmethionine synthetase: metK (LWP59_01500), metK (LWP59_21295).
- L-Arginine => L-Ornithine + Urea. L-Arginine + H2O <=> L-Ornithine + Urea (R00551, EC 3.5.3.1). Catalysed by arginase: LWP59_35720.
- (R)-2-Hydroxybutane-1,2,4-tricarboxylate => (Z)-But-1-ene-1,2,4-tricarboxylate. (R)-2-Hydroxybutane-1,2,4-tricarboxylate <=> (Z)-But-1-ene-1,2,4-tricarboxylate + H2O (R03444, EC 4.2.1.114). Catalysed by methanogen homoaconitase large subunit: LWP59_12505.
- (Z)-But-1-ene-1,2,4-tricarboxylate => Homoisocitrate. Homoisocitrate <=> (Z)-But-1-ene-1,2,4-tricarboxylate + H2O (R04371, EC 4.2.1.114). Catalysed by methanogen homoaconitase large subunit: LWP59_12505.
- (R)-2-Hydroxybutane-1,2,4-tricarboxylate <=> Homoisocitrate (R09720, EC 4.2.1.114). Catalysed by methanogen homoaconitase large subunit: LWP59_12505.
- L-Arogenate => L-Phenylalanine. L-Arogenate <=> L-Phenylalanine + H2O + CO2 (R00691, EC 4.2.1.51). Catalysed by prephenate dehydratase: pheA.
- O-Acetyl-L-serine + Hydrogen sulfide => L-Cysteine. O-Acetyl-L-serine + Hydrogen sulfide <=> L-Cysteine + Acetate (R00897, EC 2.5.1.47). Catalysed by cysteine synthase: LWP59_02215.
- L-Serine + L-Homocysteine => L-Cystathionine. L-Serine + L-Homocysteine <=> L-Cystathionine + H2O (R01290, EC 4.2.1.22). Catalysed by cystathionine beta-synthase: LWP59_22290, LWP59_33690.
- D-Ribose 5-phosphate => 5-Phospho-alpha-D-ribose 1-diphosphate. ATP + D-Ribose 5-phosphate <=> AMP + 5-Phospho-alpha-D-ribose 1-diphosphate (R01049, EC 2.7.6.1). Catalysed by ribose-phosphate pyrophosphokinase: LWP59_21910, LWP59_25730, LWP59_34130, LWP59_38635.
- L-Aspartate 4-semialdehyde => L-2,4-Diaminobutanoate. L-Glutamate + L-Aspartate 4-semialdehyde <=> 2-Oxoglutarate + L-2,4-Diaminobutanoate (R06977, EC 2.6.1.76). Catalysed by diaminobutyrate-2-oxoglutarate transaminase: LWP59_25925, ectB (LWP59_35955).
- Pyruvate => Oxaloacetate. ATP + Pyruvate + HCO3- <=> ADP + Orthophosphate + Oxaloacetate (R00344, EC 6.4.1.1). Catalysed by pyruvate carboxylase: LWP59_07840.
- 3-Methyl-2-oxobutanoic acid => alpha-Isopropylmalate. alpha-Isopropylmalate + CoA <=> Acetyl-CoA + 3-Methyl-2-oxobutanoic acid + H2O (R01213, EC 2.3.3.13). Catalysed by 2-isopropylmalate synthase: cimA (LWP59_07405), leuA (LWP59_36810).
- alpha-Isopropylmalate => (2R,3S)-3-Isopropylmalate. (2R,3S)-3-Isopropylmalate <=> alpha-Isopropylmalate (R10170, EC 4.2.1.33). Catalysed by 3-isopropylmalate/(R)-2-methylmalate dehydratase large subunit: leuC, LWP59_12500; 3-isopropylmalate/(R)-2-methylmalate dehydratase small subunit: leuD, LWP59_12495, LWP59_12510.
- (2R,3S)-3-Isopropylmalate => 4-Methyl-2-oxopentanoate. (2R,3S)-3-Isopropylmalate + NAD+ <=> 4-Methyl-2-oxopentanoate + CO2 + NADH + H+ (R10052, EC 1.1.1.85). Catalysed by 3-isopropylmalate dehydrogenase: LWP59_07400, LWP59_28125, LWP59_32850.
- L-Aspartate <=> Oxaloacetate. L-Aspartate + 2-Oxoglutarate <=> Oxaloacetate + L-Glutamate (R00355, EC 2.6.1.1). Catalysed by aspartate aminotransferase: LWP59_02930.
- L-Aspartate => L-Asparagine. ATP + L-Aspartate + L-Glutamine + H2O <=> AMP + Diphosphate + L-Asparagine + L-Glutamate (R00578, EC 6.3.5.4). Catalysed by asparagine synthase (glutamine-hydrolysing): asnB (LWP59_02505), asnB (LWP59_07910), asnB (LWP59_10590), asnB (LWP59_16125), asnB (LWP59_26220), asnB (LWP59_26295), asnB (LWP59_30750).
- L-Glutamate => L-Glutamine. ATP + L-Glutamate + Ammonia <=> ADP + Orthophosphate + L-Glutamine (R00253, EC 6.3.1.2). Catalysed by glutamine synthetase: LWP59_05225, glnA (LWP59_05260), LWP59_28500, LWP59_28895, LWP59_31445.
- L-Glutamine => L-Glutamate. 2 L-Glutamate + NADP+ <=> L-Glutamine + 2-Oxoglutarate + NADPH + H+ (R00114, EC 1.4.1.13). Catalysed by glutamate synthase (NADPH) large chain: gltB (LWP59_30345), gltB (LWP59_31690); glutamate synthase (NADPH) small chain: LWP59_30340, LWP59_31695.
- L-Threonine <=> Glycine. L-Threonine <=> Glycine + Acetaldehyde (R00751, EC 4.1.2.48). Catalysed by threonine aldolase: LWP59_39430.
- Glycine <=> L-Serine. 5,10-Methylenetetrahydrofolate + Glycine + H2O <=> Tetrahydrofolate + L-Serine (R00945, EC 2.1.2.1). Catalysed by glycine hydroxymethyltransferase: LWP59_25065, LWP59_36395.
- L-Serine => Pyruvate. L-Serine <=> Pyruvate + Ammonia (R00220, EC 4.3.1.17, 4.3.1.19). Catalysed by L-serine dehydratase: LWP59_31415; threonine dehydratase: LWP59_00185, LWP59_22780, ilvA.
- (S)-1-Pyrroline-5-carboxylate => L-Proline. L-Proline + NAD+ <=> (S)-1-Pyrroline-5-carboxylate + NADH + H+ (R01248, EC 1.5.1.2). Catalysed by pyrroline-5-carboxylate reductase: proC.
- O-Phospho-L-serine => L-Cysteine. O-Phospho-L-serine + Hydrogen sulfide <=> L-Cysteine + Orthophosphate (R07274, EC 2.5.1.47). Catalysed by cysteine synthase: LWP59_02215.
- L-Histidinol => L-Histidine. L-Histidinol + 2 NAD+ + H2O <=> L-Histidine + 2 NADH + 2 H+ (R01158, EC 1.1.1.23). Catalysed by histidinol dehydrogenase: hisD.
- L-Leucine <=> 4-Methyl-2-oxopentanoate. L-Leucine + 2-Oxoglutarate <=> 4-Methyl-2-oxopentanoate + L-Glutamate (R01090, EC 2.6.1.42). Catalysed by branched-chain amino acid aminotransferase: LWP59_30790.

[Modules complete in this genome]
- Valine/isoleucine biosynthesis, pyruvate => valine / 2-oxobutanoate => isoleucine (M00019)
- Serine biosynthesis, glycerate-3P => serine (M00020)
- Histidine biosynthesis, PRPP => histidine (M00026)
- Ornithine biosynthesis, glutamate => ornithine (M00028)
- Ectoine biosynthesis, aspartate => ectoine (M00033)
- Citrate cycle, first carbon oxidation, oxaloacetate => 2-oxoglutarate (M00010)
- Glycolysis, core module involving three-carbon compounds (M00002)
- PRPP biosynthesis, ribose-5P => PRPP (M00005)
- Pentose phosphate pathway, non-oxidative phase, fructose-6P => ribose-5P (M00007)
- Proline biosynthesis, glutamate => proline (M00015)
- Lysine biosynthesis, succinyl-DAP pathway, aspartate => lysine (M00016)
- Threonine biosynthesis, aspartate => homoserine => threonine (M00018)
- Isoleucine biosynthesis, threonine => 2-oxobutanoate => isoleucine (M00570)
- Leucine biosynthesis, 2-oxoisovalerate => 2-oxoisocaproate (M00432)
- Arginine biosynthesis, ornithine => arginine (M00844)
